One subsystem of 203.100 (emmamglass/PATHGENN), a genome-scale metabolic model of Campylobacter rectus: 5 reactions and 6 genes.
The model file names no subsystems; reactions are grouped by the subsystem or pathway that their identifiers have in BiGG, VMH, KEGG or MetaCyc, so a group may be only a fragment of its pathway.
The model names genes by KEGG entries, such as crx:CRECT_2031. These are probably homologs, not this organism's own genes.

1. Formate--Tetrahydrofolate Ligase, EC 6.3.4.3
   ATP + Formate + Tetrahydrofolate ⇌ 10-Formyltetrahydrofolate + ADP + Phosphate  (cytosol)
   Genes: crx:CRECT_2031 or asac:ATHSA_0965

2. 10-Formyltetrahydrofolate:L-methionyl-tRNA N-formyltransferase, EC 2.1.2.9
   L-Methionyl-tRNA + 10-Formyltetrahydrofolate ⇌ N-Formylmethionyl-tRNA + H+ + Tetrahydrofolate  (cytosol)
   Genes: esi:Exig_1926 or crx:CRECT_2001

3. N2-Formyl-N1-(5-phospho-D-ribosyl)glycinamide formyltransferase, EC 2.1.2.2
   N-Formyl-GAR + 2 H+ + Tetrahydrofolate ⇌ H2O + 5-10-Methenyltetrahydrofolate + GAR  (cytosol)
   Genes: crx:CRECT_2270

4. Methenyltetrahydrofolate Cyclohydrolase, EC 3.5.4.9
   H+ + 10-Formyltetrahydrofolate ⇌ 5-10-Methenyltetrahydrofolate + H2O  (cytosol)
   Genes: crx:CRECT_1547

5. Methylenetetrahydrofolate Dehydrogenase (Nadp+), EC 1.5.1.5
   NADPH + 5-10-Methenyltetrahydrofolate ⇌ NADP + 5-10-Methylenetetrahydrofolate  (cytosol)
   Genes: crx:CRECT_1547

Subsystem: One carbon pool by folate